Flagellar assembly - Caloramator sp. Dgby_cultured_2
KEGG pathway cald02040
Organism: Caloramator sp. Dgby_cultured_2 (Prokaryotes > Bacteria > Clostridia > Caloramator)
Projected from a reference pathway through KEGG orthologs, so not all of it need apply to this organism.
Class: Cellular Processes > Cell motility

## Genes
- fliE (PWK10_05790): flagellar hook-basal body complex protein FliE [K02408]
- fliF (PWK10_05795): flagellar basal-body MS-ring/collar protein FliF [K02409]
- PWK10_05830: flagellar hook-length control protein FliK [K02414]
- PWK10_05875: flagellar basal body-associated FliL family protein [K02415]
- fliY (PWK10_05605): flagellar motor switch phosphatase FliY [K02417]
- PWK10_05880: flagellar biosynthetic protein FliO [K02418]
- fliQ (PWK10_05890): flagellar biosynthesis protein FliQ [K02420]
- PWK10_05835: flagellar hook capping FlgD N-terminal domain-containing protein [K02389]
- PWK10_05850: flagellar hook-basal body complex protein [K02390]
- PWK10_05955: flagellar hook-basal body complex protein [K02392]
- PWK10_05625: flagellar basal body rod C-terminal domain-containing protein [K02396]
- PWK10_05665: flagellin [K02406]
- fliD (PWK10_05655): flagellar filament capping protein FliD [K02407]
- PWK10_05660: hypothetical protein [K02423]
- PWK10_05865: OmpA family protein [K02557]
- rpoN (PWK10_04575): RNA polymerase factor sigma-54 [K03092]
- PWK10_05930: FliA/WhiG family RNA polymerase sigma factor [K02405]
